Transport [c, m] in Saccharomyces cerevisiae S288C
Subsystem of The Consensus Genome-Scale Metabolic Model of Yeast (hongzhonglu/digital_cell_course), a genome-scale metabolic model of Saccharomyces cerevisiae S288C. It holds 108 reactions and 23 genes.

1. 3-hexaprenyl-4,5-dihydroxybenzoate transport
   3-hexaprenyl-4,5-dihydroxybenzoic acid [cytoplasm] ⇌ 3-hexaprenyl-4,5-dihydroxybenzoic acid [mitochondrion]
   Evidence: PMID 11583838
   MetaNetX MNXR94863

2. ADP/ATP transporter
   ADP [cytoplasm] + ATP [mitochondrion] ⇌ ADP [mitochondrion] + ATP [cytoplasm]
   Genes: PET9 or AAC3 or AAC1
   Evidence: PMID 22672422, 7003152, 14998997
   KEGG R00124; MetaNetX MNXR96123

3. coenzyme A transport
   CoA [cytoplasm] → CoA [mitochondrion]
   Genes: LEU5
   Evidence: PMID 11158296
   MetaNetX MNXR96815

4. D-lactate transport
   (R)-lactate [cytoplasm] + H+ [cytoplasm] → (R)-lactate [mitochondrion] + H+ [mitochondrion]
   Evidence: PMID 14871487
   MetaNetX MNXR97838

5. D-lactate/pyruvate antiport
   (R)-lactate [cytoplasm] + pyruvate [mitochondrion] ⇌ (R)-lactate [mitochondrion] + pyruvate [cytoplasm]
   Evidence: PMID 14871487
   MetaNetX MNXR97839

6. iron (II) transport
   iron(2+) [cytoplasm] → iron(2+) [mitochondrion]
   Genes: MRS3 or MRS4
   Evidence: PMID 9660806
   MetaNetX MNXR99505

7. isopentenyl diphosphate transport
   isopentenyl diphosphate [cytoplasm] ⇌ isopentenyl diphosphate [mitochondrion]
   Evidence: PMID 11583838
   MetaNetX MNXR100876

8. L-glutamate transport
   L-glutamate [cytoplasm] → L-glutamate [mitochondrion]
   Genes: AGC1
   Evidence: PMID 14622413
   MetaNetX MNXR100301

9. malate transport
   (S)-malate [cytoplasm] + phosphate [mitochondrion] → (S)-malate [mitochondrion] + phosphate [cytoplasm]
   Genes: DIC1
   MetaNetX MNXR101374

10. ornithine transport
   H+ [cytoplasm] + ornithine [mitochondrion] → H+ [mitochondrion] + ornithine [cytoplasm]
   Genes: ORT1
   Evidence: PMID 10428783
   MetaNetX MNXR102225

11. pentaprenyl diphosphate transport
   pentaprenyl diphosphate [cytoplasm] ⇌ pentaprenyl diphosphate [mitochondrion]
   Evidence: PMID 11583838
   MetaNetX MNXR102483

12. phosphate transport
   H+ [cytoplasm] + phosphate [cytoplasm] → H+ [mitochondrion] + phosphate [mitochondrion]
   Genes: PIC2 or MIR1
   MetaNetX MNXR102872

13. succinate transport
   phosphate [mitochondrion] + succinate [cytoplasm] → phosphate [cytoplasm] + succinate [mitochondrion]
   Genes: DIC1
   MetaNetX MNXR104626

14. succinate-fumarate transport
   fumarate [mitochondrion] + succinate [cytoplasm] → fumarate [cytoplasm] + succinate [mitochondrion]
   Genes: SFC1
   Evidence: PMID 9395087
   MetaNetX MNXR104633

15. 2-dehydro-3-deoxy-D-arabino-heptonate7-phohsphate transport
   7-phospho-2-dehydro-3-deoxy-D-arabino-heptonic acid [cytoplasm] ⇌ 7-phospho-2-dehydro-3-deoxy-D-arabino-heptonic acid [mitochondrion]
   MetaNetX MNXR94782

16. 2-dehydropantoate transport
   2-dehydropantoate [cytoplasm] ⇌ 2-dehydropantoate [mitochondrion]
   MetaNetX MNXR94793

17. 2-isopropylmalate transport
   2-isopropylmalate [cytoplasm] ⇌ 2-isopropylmalate [mitochondrion]
   Genes: OAC1

18. 2-methyl-1-butanol transport
   2-methylbutanol [cytoplasm] ⇌ 2-methylbutanol [mitochondrion]
   MetaNetX MNXR94810

19. 2-methylbutanal transport
   2-methylbutanal [cytoplasm] ⇌ 2-methylbutanal [mitochondrion]
   MetaNetX MNXR94809

20. 2-methylpropanal transport
   isobutyraldehyde [cytoplasm] ⇌ isobutyraldehyde [mitochondrion]
   MetaNetX MNXR94812

21. 2-oxobutanoate transporter
   2-oxobutanoate [cytoplasm] ⇌ 2-oxobutanoate [mitochondrion]
   Genes: AQR1 or JEN1
   MetaNetX MNXR94814

22. 2-phenylethanol transport
   2-phenylethanol [mitochondrion] ⇌ 2-phenylethanol [cytoplasm]
   MetaNetX MNXR94828

23. 3-carboxy-4-methyl-2-oxopentanoate transport
   (2S)-2-isopropyl-3-oxosuccinate [cytoplasm] ⇌ (2S)-2-isopropyl-3-oxosuccinate [mitochondrion]
   MetaNetX MNXR94859

24. 3-methyl-2-oxopentanoate transport
   (S)-3-methyl-2-oxopentanoate [cytoplasm] ⇌ (S)-3-methyl-2-oxopentanoate [mitochondrion]
   MetaNetX MNXR94926

25. 3-methylbutanal transport
   3-methylbutanal [cytoplasm] ⇌ 3-methylbutanal [mitochondrion]
   MetaNetX MNXR137944
   Note: MetaNetX ID curated (PR #220)

26. 3-octaprenyl-4-hydroxybenzoate transport
   3-hexaprenyl-4-hydroxybenzoic acid [cytoplasm] ⇌ 3-hexaprenyl-4-hydroxybenzoic acid [mitochondrion]
   MetaNetX MNXR94966

27. 4-aminobenzoate transport
   4-aminobenzoate [cytoplasm] ⇌ 4-aminobenzoate [mitochondrion]
   MetaNetX MNXR94995

28. 4-aminobutanal transport
   4-aminobutanal [cytoplasm] ⇌ 4-aminobutanal [mitochondrion]
   MetaNetX MNXR94992

29. 4-aminobutyrate transport
   gamma-aminobutyrate [cytoplasm] ⇌ gamma-aminobutyrate [mitochondrion]
   MetaNetX MNXR94993

30. 4-hydroxy-2-oxoglutarate transport
   4-hydroxy-2-oxoglutarate [cytoplasm] ⇌ 4-hydroxy-2-oxoglutarate [mitochondrion]
   MetaNetX MNXR95001

31. 4-hydroxybenzoate transport
   4-hydroxybenzoate [cytoplasm] ⇌ 4-hydroxybenzoate [mitochondrion]
   MetaNetX MNXR95013

32. 5-aminolevulinate transport
   5-aminolevulinate [cytoplasm] ⇌ 5-aminolevulinate [mitochondrion]
   MetaNetX MNXR95062

33. acetaldehyde transport
   acetaldehyde [mitochondrion] ⇌ acetaldehyde [cytoplasm]
   MetaNetX MNXR95212

34. adenine transport
   adenine [cytoplasm] ⇌ adenine [mitochondrion]
   MetaNetX MNXR95445

35. adenosine 3',5'-bisphosphate transport
   adenosine 3',5'-bismonophosphate [cytoplasm] ⇌ adenosine 3',5'-bismonophosphate [mitochondrion]
   Genes: MRX21
   MetaNetX MNXR102382

36. arginine transport
   H+ [cytoplasm] + L-arginine [cytoplasm] → H+ [mitochondrion] + L-arginine [mitochondrion]
   Genes: RTC2
   Evidence: PMID 9874237
   MetaNetX MNXR95953

37. asparagine transport
   L-asparagine [cytoplasm] → L-asparagine [mitochondrion]
   Genes: GNP1
   MetaNetX MNXR96069

38. CO2 transport
   CO2 [cytoplasm] ⇌ CO2 [mitochondrion]
   MetaNetX MNXR96810

39. D-erythrose 4-phosphate transport
   D-erythrose 4-phosphate [cytoplasm] ⇌ D-erythrose 4-phosphate [mitochondrion]
   MetaNetX MNXR97843

40. dhnpt transport
   7,8-dihydroneopterin [cytoplasm] ⇌ 7,8-dihydroneopterin [mitochondrion]

41. dihydrofolate transport
   dihydrofolic acid [cytoplasm] ⇌ dihydrofolic acid [mitochondrion]
   MetaNetX MNXR97404

42. dihydropteroate transport
   7,8-dihydropteroate [cytoplasm] ⇌ 7,8-dihydropteroate [mitochondrion]
   MetaNetX MNXR142733
   Note: MetaNetX ID curated (PR #220)

43. dihydroxyacetone phosphate transport
   dihydroxyacetone phosphate [mitochondrion] ⇌ dihydroxyacetone phosphate [cytoplasm]
   Evidence: PMID 22672422
   MetaNetX MNXR97366

44. ethanol transport, mitochondrial
   ethanol [cytoplasm] ⇌ ethanol [mitochondrion]
   MetaNetX MNXR97980

45. farnesyl diphosphate transport
   farnesyl diphosphate [cytoplasm] ⇌ farnesyl diphosphate [mitochondrion]
   MetaNetX MNXR99646

46. formate transport
   formate [mitochondrion] → formate [cytoplasm]
   MetaNetX MNXR99620

47. glycerol-3-phosphate shuttle
   glycerol 3-phosphate [cytoplasm] ⇌ glycerol 3-phosphate [mitochondrion]
   Evidence: PMID 22672422
   MetaNetX MNXR100308

48. glycine transport
   L-glycine [cytoplasm] ⇌ L-glycine [mitochondrion]
   Genes: YMC1
   MetaNetX MNXR100371

49. glycoaldehyde transport
   glycolaldehyde [cytoplasm] ⇌ glycolaldehyde [mitochondrion]
   MetaNetX MNXR100061

50. guanine transport
   guanine [cytoplasm] ⇌ guanine [mitochondrion]
   MetaNetX MNXR100465

51. guanosine transport
   guanosine [cytoplasm] → guanosine [mitochondrion]
   MetaNetX MNXR100433

52. L-histidine transport, mitochondrial
   L-histidine [cytoplasm] → L-histidine [mitochondrion]
   Genes: RTC2
   MetaNetX MNXR100649

53. hydroxymethylglutaryl-CoA transport
   3-hydroxy-3-methylglutaryl-CoA [cytoplasm] ⇌ 3-hydroxy-3-methylglutaryl-CoA [mitochondrion]
   MetaNetX MNXR100661

54. indole-3-acetaldehyde transport
   indol-3-ylacetaldehyde [cytoplasm] ⇌ indol-3-ylacetaldehyde [mitochondrion]
   MetaNetX MNXR100791

55. indole-3-acetate transport
   indole-3-acetate [cytoplasm] ⇌ indole-3-acetate [mitochondrion]
   MetaNetX MNXR100833

56. isoamyl alcohol transport
   isoamylol [cytoplasm] ⇌ isoamylol [mitochondrion]
   MetaNetX MNXR100775

57. isobutyl alcohol transport
   isobutanol [cytoplasm] ⇌ isobutanol [mitochondrion]
   MetaNetX MNXR100780

58. L-alanine transport
   L-alanine [mitochondrion] → L-alanine [cytoplasm]
   MetaNetX MNXR95706

59. L-erythro-4-hydroxyglutamate transport
   erythro-4-hydroxy-L-glutamic acid [cytoplasm] ⇌ erythro-4-hydroxy-L-glutamic acid [mitochondrion]
   MetaNetX MNXR97841

60. L-isoleucine transport
   L-isoleucine [mitochondrion] → L-isoleucine [cytoplasm]
   MetaNetX MNXR100824

61. L-proline transport
   L-proline [cytoplasm] ⇌ L-proline [mitochondrion]
   MetaNetX MNXR103213

62. lysine transport
   L-lysine [cytoplasm] → L-lysine [mitochondrion]
   Genes: RTC2
   MetaNetX MNXR101269

63. methionine transport
   L-methionine [mitochondrion] → L-methionine [cytoplasm]
   Genes: GNP1
   MetaNetX MNXR101493

64. NH3 transport
   ammonium [cytoplasm] ⇌ ammonium [mitochondrion]
   MetaNetX MNXR101950

65. O2 transport
   oxygen [cytoplasm] ⇌ oxygen [mitochondrion]
   MetaNetX MNXR102090

66. panthetheine 4'-phosphate transport
   pantetheine 4'-phosphate [cytoplasm] ⇌ pantetheine 4'-phosphate [mitochondrion]
   MetaNetX MNXR102344

67. phenylacetaldehyde transport
   phenylacetaldehyde [cytoplasm] ⇌ phenylacetaldehyde [mitochondrion]
   MetaNetX MNXR102312

68. phenylalanine transport
   L-phenylalanine [cytoplasm] → L-phenylalanine [mitochondrion]
   MetaNetX MNXR102637

69. protoporphyrinogen IX transport
   protoporphyrinogen [cytoplasm] ⇌ protoporphyrinogen [mitochondrion]
   MetaNetX MNXR103127

70. PRPP transport
   PRPP [cytoplasm] ⇌ PRPP [mitochondrion]
   MetaNetX MNXR103216

71. pyrophosphate transport
   diphosphate [cytoplasm] ⇌ diphosphate [mitochondrion]
   MetaNetX MNXR103112

72. quinolinate transport
   quinolinate [cytoplasm] ⇌ quinolinate [mitochondrion]
   MetaNetX MNXR103401

73. riboflavin transport
   riboflavin [cytoplasm] → riboflavin [mitochondrion]
   MetaNetX MNXR104033

74. S-adenosyl-L-homocysteine transport
   S-adenosyl-L-homocysteine [cytoplasm] ⇌ S-adenosyl-L-homocysteine [mitochondrion]
   MetaNetX MNXR95626

75. serine transport
   L-serine [cytoplasm] ⇌ L-serine [mitochondrion]
   Genes: GNP1
   MetaNetX MNXR104354

76. threonine transport
   L-threonine [cytoplasm] → L-threonine [mitochondrion]
   Genes: GNP1
   MetaNetX MNXR104852

77. tryptophan transport
   L-tryptophan [cytoplasm] → L-tryptophan [mitochondrion]
   MetaNetX MNXR104949

78. tryptophol transport
   tryptophol [cytoplasm] ⇌ tryptophol [mitochondrion]
   MetaNetX MNXR100834

79. tyrosine transport
   L-tyrosine [cytoplasm] → L-tyrosine [mitochondrion]
   MetaNetX MNXR105002

80. valine transport
   L-valine [cytoplasm] ⇌ L-valine [mitochondrion]
   MetaNetX MNXR105190

81. water diffusion
   H2O [cytoplasm] ⇌ H2O [mitochondrion]
   MetaNetX MNXR98641

82. proton leak
   H+ [cytoplasm] → H+ [mitochondrion]
   Evidence: PMID 22672422
   MetaNetX MNXR100765

83. heme a transport
   heme a [mitochondrion] ⇌ heme a [cytoplasm]

84. N-acetyl-L-glutamate transport
   N-acetyl-L-glutamate [cytoplasm] ⇌ N-acetyl-L-glutamate [mitochondrion]
   Note: added after the Biolog update (PR #149); N-acetyl-L-glutamate_N Source

85. nicotinate transport
   H+ [cytoplasm] + nicotinate [cytoplasm] ⇌ H+ [mitochondrion] + nicotinate [mitochondrion]
   MetaNetX MNXR101858
   Note: added after Gapfilling (PR #185); seed:rxn12806; unknown transporter

86. propionyl-CoA transport
   ATP [cytoplasm] + H2O [cytoplasm] + propionyl-CoA [cytoplasm] → ADP [mitochondrion] + H+ [mitochondrion] + phosphate [mitochondrion] + propionyl-CoA [mitochondrion]
   MetaNetX MNXR106312
   Note: added after Gapfilling (PR #185); unknown transporter

87. oleate transport
   oleate [cytoplasm] ⇌ oleate [mitochondrion]
   MetaNetX MNXR99110
   Note: added after Gapfilling (PR #185); rhea:33655; unknown transporter

88. L-glutamine transport
   L-glutamine [cytoplasm] ⇌ L-glutamine [mitochondrion]
   MetaNetX MNXR100259
   Note: added after Gapfilling (PR #185); seed:rxn08625; unknown transporter

89. O-acetyl-L-serine transport
   O-acetyl-L-serine [cytoplasm] ⇌ O-acetyl-L-serine [mitochondrion]
   MetaNetX MNXR95416
   Note: added after Gapfilling (PR #185); rhea:29659;unknown transporter

90. hydrogen sulfide transport
   hydrogen sulfide [cytoplasm] ⇌ hydrogen sulfide [mitochondrion]
   MetaNetX MNXR100494
   Note: added after Gapfilling (PR #185); seed:rxn08689; unknown transporter

91. L-cysteinylglycine transport
   H+ [cytoplasm] + L-cysteinylglycine [cytoplasm] ⇌ H+ [mitochondrion] + L-cysteinylglycine [mitochondrion]
   MetaNetX MNXR97002
   Note: added after Gapfilling (PR #185); seed:rxn05529; unknown transporter

92. thiosulfate transport
   thiosulfate [cytoplasm] ⇌ thiosulfate [mitochondrion]
   MetaNetX MNXR104966
   Note: added after Gapfilling (PR #185); rhea:32807; unknown transporter

93. sulphite transport
   sulphite [cytoplasm] ⇌ sulphite [mitochondrion]
   MetaNetX MNXR104460
   Note: added after Gapfilling (PR #185); seed:rxn09260; unknown transporter

94. ethyl hexanoate transport, mitochondrial
   ethyl hexanoate [mitochondrion] ⇌ ethyl hexanoate [cytoplasm]
   Note: added for FA ester pathways (PR #190)

95. ethyl octanoate transport, mitochondrial
   ethyl octanoate [mitochondrion] ⇌ ethyl octanoate [cytoplasm]
   Note: added for FA ester pathways (PR #190)

96. ethyl butanoate transport, mitochondrial
   ethyl butanoate [mitochondrion] ⇌ ethyl butanoate [cytoplasm]
   Note: added for FA ester pathways (PR #190)

97. hexyl acetate transport, mitochondrial
   hexyl acetate [mitochondrion] → hexyl acetate [cytoplasm]
   Note: added for FA ester pathways (PR #190)

98. ethyl decanoate transport, mitochondrial
   ethyl decanoate [mitochondrion] → ethyl decanoate [cytoplasm]
   Note: added for FA ester pathways (PR #190)

99. ethyl acetate transport, mitochondrial
   ethyl acetate [mitochondrion] → ethyl acetate [cytoplasm]
   Note: added for FA ester pathways (PR #190)

100. 1-propyl alcohol transport, mitochondrial
   propanol [mitochondrion] ⇌ propanol [cytoplasm]
   Note: added for FA ester pathways (PR #190)

101. methionol transport, mitochondrial
   methionol [mitochondrion] ⇌ methionol [cytoplasm]
   Note: added for FA ester pathways (PR #190)

102. tyrosol transport, mitochondrial
   tyrosol [mitochondrion] ⇌ tyrosol [cytoplasm]
   Note: added for FA ester pathways (PR #190)

103. ethyl propionate transport, mitochondrial
   ethyl propionate [mitochondrion] ⇌ ethyl propionate [cytoplasm]
   Note: added for FA ester pathways (PR #190)

104. polyphosphate transport, c-m
   H+ [cytoplasm] + polyphosphate [cytoplasm] ⇌ H+ [mitochondrion] + polyphosphate [mitochondrion]
   Note: Volatile esters and polyphosphate curation (PR #337)

105. 2-oxoadipate and 2-oxoglutarate transport
   2-oxoadipic acid [mitochondrion] + 2-oxoglutarate [cytoplasm] ⇌ 2-oxoadipic acid [cytoplasm] + 2-oxoglutarate [mitochondrion]
   Genes: ODC2 or ODC1
   Evidence: PMID 16844075, 11013234
   MetaNetX MNXR94819

106. AKG transporter, mitochonrial
   2-oxoglutarate [cytoplasm] + citrate [mitochondrion] ⇌ 2-oxoglutarate [mitochondrion] + citrate [cytoplasm]
   Genes: YHM2
   Evidence: PMID 20371607
   MetaNetX MNXR95654

107. oxoglutarate/malate exchange
   (S)-malate [cytoplasm] + 2-oxoglutarate [mitochondrion] → (S)-malate [mitochondrion] + 2-oxoglutarate [cytoplasm]
   Genes: ODC2 or ODC1
   Evidence: PMID 16844075
   MetaNetX MNXR95659

108. citrate transport
   citrate [cytoplasm] + phosphoenolpyruvate [mitochondrion] ⇌ citrate [mitochondrion] + phosphoenolpyruvate [cytoplasm]
   Genes: CTP1
   MetaNetX MNXR96754